Alcanivorax-pacificus (paromita98/RECONSTRUCTION-OF-GENOME-SCALE-METABOLIC-MODEL): L-arginine degradation VI (arginase 2 pathway)
Organism: Isoalcanivorax pacificus
8 reactions.

- 2-Oxoglutarate + Ornithine <-> L-Glutamate + L-Glutamate5-semialdehyde in the cytosol. L-Ornithine:2-oxo-acid aminotransferase (EC 2.6.1.13), no gene assigned.
- L-Glutamate5-semialdehyde -> H2O + H+ + 1-Pyrroline-5-carboxylate in the cytosol. L-glutamate 5-semialdehyde dehydratase (spontaneous), no gene assigned.
- 2 H+ + NADH + 1-Pyrroline-5-carboxylate -> NAD + L-Proline in the cytosol. L-Proline:NAD+ 5-oxidoreductase (EC 1.5.1.2), no gene assigned.
- L-Proline + Ubiquinone-8 -> H+ + 1-Pyrroline-5-carboxylate + Ubiquinol-8 in the cytosol. proline oxidase (EC 1.5.1.2), no gene assigned.
- 2 H+ + NADPH + 1-Pyrroline-5-carboxylate -> NADP + L-Proline in the cytosol. L-Proline:NADP+ 5-oxidoreductase (EC 1.5.1.2), no gene assigned.
- 2-Oxoglutarate + Ornithine -> H2O + H+ + L-Glutamate + 3,4-Dihydro-2H-Pyrrole-2-carboxylate in the cytosol. L-ornithine:2-oxoglutarate aminotransferase (EC 2.6.1.13), no gene assigned.
- NAD + trans-4-Hydroxy-L-proline -> 2 H+ + NADH + 3-Hydroxy-L-1-pyrroline-5-carboxylate in the cytosol. trans-4-Hydroxy-L-proline:NAD+ 5-oxidoreductase (EC 1.5.1.2), no gene assigned.
- NADP + trans-4-Hydroxy-L-proline -> 2 H+ + NADPH + 3-Hydroxy-L-1-pyrroline-5-carboxylate in the cytosol. trans-4-Hydroxy-L-proline:NADP+ 5-oxidoreductase (EC 1.5.1.2), no gene assigned.